Alternate Carbon Metabolism in Comamonas testosteroni
Subsystem of Comamonas testosteroni S28 (Dengtongchu/Genome-metabolic-model), a genome-scale metabolic model of Comamonas testosteroni. It holds 134 reactions and 112 genes.
The model file names no subsystems; reactions are grouped by the subsystem or pathway that their identifiers have in BiGG, VMH, KEGG or MetaCyc, so a group may be only a fragment of its pathway.

1. 1,3-propanediol dehydrogenase
   3-Hydroxypropanal + H+ + NADPH ⇌ 1,3-Propanediol + NADP+  (cytosol)

2. 2-dehydro-D-gluconate reductase (NADH)
   2-Dehydro-D-gluconate + H+ + NADH → D-Gluconate + NAD+  (cytosol)
   Genes: NODE_14_length_138335_cov_53_712231_122 or NODE_2_length_718763_cov_73_423519_379

3. 5-keto-D-gluconate 5-reductase
   D-Gluconate + NAD+ ⇌ 5-Dehydro-D-gluconate + H+ + NADH  (cytosol)
   Genes: NODE_11_length_170178_cov_43_483611_7 or NODE_1_length_785287_cov_50_781801_516

4. 5-dehydro-D-gluconate reductase, EC 1.1.1.69
   5-Dehydro-D-gluconate + H+ + NADPH → D-Gluconate + NADP+  (cytosol)
   Genes: NODE_11_length_170178_cov_43_483611_7 or NODE_18_length_46818_cov_69_839979_12

5. Gluconokinase, EC 2.7.1.12
   ATP + D-Gluconate → 6-Phospho-D-gluconate + ADP + H+  (cytosol)
   Genes: NODE_16_length_63620_cov_66_622393_14

6. Phosphogluconate phosphatase
   6-Phospho-D-gluconate + H2O → D-Gluconate + Phosphate  (cytosol)
   Genes: NODE_18_length_46818_cov_69_839979_28

7. L-idonate 5-dehydrogenase, EC 1.1.1.264, 1.1.1.366
   5-Dehydro-D-gluconate + H+ + NADH ⇌ L-Idonate + NAD+  (cytosol)

8. 2-dehydro-D-gluconate reductase (NADPH), EC 1.1.1.215
   2-Dehydro-D-gluconate + H+ + NADPH → D-Gluconate + NADP+  (cytosol)
   Genes: NODE_14_length_138335_cov_53_712231_122 or NODE_2_length_718763_cov_73_423519_379

9. 2hh24dd hydratase
   2-Hydroxyhepta-2-4-dienedioate + H2O → 2,4-Dihydroxyhept-2-enedioate  (cytosol)
   Genes: NODE_8_length_334676_cov_62_136907_241

10. 2,4-dihydroxyhept-2-ene-1,7-dioic acid aldolase, EC 4.1.2.52
   2,4-Dihydroxyhept-2-enedioate → Pyruvate + Succinic semialdehyde  (cytosol)
   Genes: NODE_17_length_54169_cov_67_935602_31

11. 2-dehydro-3-deoxy-6-phosphogalactonate aldolase, EC 4.1.2.21, 4.1.2.55
   2-Dehydro-3-deoxy-D-galactonate 6-phosphate ⇌ Glyceraldehyde 3-phosphate + Pyruvate  (cytosol)

12. Tagatose-bisphosphate aldolase, EC 4.1.2.40
   D-Tagatose 1,6-biphosphate ⇌ Dihydroxyacetone phosphate + Glyceraldehyde 3-phosphate  (cytosol)

13. L-fuculose 1-phosphate aldolase, EC 4.1.2.17
   L-Fuculose 1-phosphate ⇌ Dihydroxyacetone phosphate + L-Lactaldehyde  (cytosol)
   Genes: NODE_19_length_44842_cov_65_151398_4

14. Glycerol-3-phosphate dehydrogenase (NADP), EC 1.1.1.94
   Glycerol 3-phosphate + NADP+ ⇌ Dihydroxyacetone phosphate + H+ + NADPH  (cytosol)
   Genes: NODE_12_length_164244_cov_71_978562_22

15. Lactaldehyde dehydrogenase, EC 1.2.1.22
   H2O + L-Lactaldehyde + NAD+ → 2 H+ + L-Lactate + NADH  (cytosol)
   Genes: NODE_4_length_520246_cov_54_183304_440 or NODE_6_length_353287_cov_68_520037_260

16. Methylisocitrate lyase, EC 4.1.3.30
   Methylisocitrate ⇌ Pyruvate + Succinate  (cytosol)
   Genes: NODE_7_length_346203_cov_62_913408_252

17. 3-oxoacid CoA-transferase (Succinyl-CoA: 3-methylbutanoate)
   3-Methylbutanoic acid + Succinyl-CoA ⇌ Isovaleryl-CoA + Succinate  (cytosol)
   Genes: NODE_3_length_556837_cov_78_686159_35

18. 3-Methylbutanoyl-CoA:(acceptor) 2,3-oxidoreductase, EC 1.3.8.4, 1.3.8.7, 1.3.99.10
   FAD + Isovaleryl-CoA ⇌ 3-Methylbut-2-enoyl-CoA + FADH2  (cytosol)
   Genes: NODE_18_length_46818_cov_69_839979_42

19. Propanoyl-CoA: succinate CoA-transferase, EC 2.8.3.1
   Propanoyl-CoA + Succinate → Propionate (n-C3:0) + Succinyl-CoA  (cytosol)
   Genes: NODE_3_length_556837_cov_78_686159_171

20. Acetate-CoA ligase (ADP-forming), EC 6.2.1.13
   ATP + CoA + Propionate (n-C3:0) → ADP + Phosphate + Propanoyl-CoA  (cytosol)
   Genes: NODE_1_length_785287_cov_50_781801_98

21. 2-methylcitrate synthase, EC 2.3.3.5
   H2O + Oxaloacetate + Propanoyl-CoA → 2-Methylcitrate + CoA + H+  (cytosol)
   Genes: NODE_7_length_346203_cov_62_913408_243 or NODE_8_length_334676_cov_62_136907_20

22. 2-methylcitrate dehydratase, EC 4.2.1.79
   2-Methylcitrate → Cis-2-Methylaconitate + H2O  (cytosol)
   Genes: NODE_3_length_556837_cov_78_686159_28

23. 2-methylisocitrate dehydratase, EC 4.2.1.99
   Cis-2-Methylaconitate + H2O ⇌ Methylisocitrate  (cytosol)
   Genes: NODE_16_length_63620_cov_66_622393_55 or NODE_7_length_346203_cov_62_913408_245 or NODE_8_length_334676_cov_62_136907_13

24. Phosphate acetyltransferase, EC 2.3.1.222, 2.3.1.8
   Phosphate + Propanoyl-CoA → CoA + Propanoyl phosphate  (cytosol)
   Genes: NODE_19_length_44842_cov_65_151398_31

25. Propionate kinase, EC 2.7.2.15
   ADP + Propanoyl phosphate ⇌ ATP + Propionate (n-C3:0)  (cytosol)
   Genes: NODE_8_length_334676_cov_62_136907_192

26. Methylmalonyl-CoA mutase
   Succinyl-CoA → (S)-Methylmalonyl-CoA  (cytosol)
   Genes: NODE_1_length_785287_cov_50_781801_58

27. Methylmalonyl-CoA decarboxylase, EC 4.1.1.41, 4.1.1.9
   H+ + (S)-Methylmalonyl-CoA → CO2 + Propanoyl-CoA  (cytosol)

28. Methylmalonyl-CoA epimerase, EC 5.1.99.1
   (R)-Methylmalonyl-CoA ⇌ (S)-Methylmalonyl-CoA  (cytosol)
   Genes: NODE_1_length_785287_cov_50_781801_63 or NODE_4_length_520246_cov_54_183304_407 or NODE_7_length_346203_cov_62_913408_218

29. Methylmalonyl-CoA mutase, EC 5.4.99.2
   Succinyl-CoA → (R)-Methylmalonyl-CoA  (cytosol)
   Genes: NODE_1_length_785287_cov_50_781801_58

30. 3-hydroxycinnamate hydroxylase, EC 1.14.13.127
   3-hydroxycinnamic acid + H+ + NADH + O2 → 2,3-dihydroxicinnamic acid + H2O + NAD+  (cytosol)
   Genes: NODE_2_length_718763_cov_73_423519_654

31. 2,3-dihydroxycinnamate 1,2-dioxygenase, EC 1.13.11.16
   2,3-dihydroxicinnamic acid + O2 → H+ + 2-hydroxy-6-ketononatrienedioate  (cytosol)
   Genes: NODE_2_length_718763_cov_73_423519_653

32. 2-hydroxy-6-ketononotrienedioate hydrolase, EC 3.7.1.14
   H2O + 2-hydroxy-6-ketononatrienedioate → Fumarate + H+ + 2-Oxopent-4-enoate  (cytosol)
   Genes: NODE_2_length_718763_cov_73_423519_647

33. 2-oxopent-4-enoate hydratase, EC 4.2.1.80
   H2O + 2-Oxopent-4-enoate → 4-Hydroxy-2-oxopentanoate  (cytosol)
   Genes: NODE_2_length_718763_cov_73_423519_652 or NODE_8_length_334676_cov_62_136907_241

34. 4-hydroxy-2-oxopentanoate aldolase, EC 4.1.2.n4, 4.1.3.39
   4-Hydroxy-2-oxopentanoate → Acetaldehyde + Pyruvate  (cytosol)
   Genes: NODE_2_length_718763_cov_73_423519_648

35. Aldehyde dehydrogenase (acetaldehyde, NAD), EC 1.2.1.3, 1.2.1.5
   Acetaldehyde + H2O + NAD+ → Acetate + 2 H+ + NADH  (cytosol)
   Genes: NODE_3_length_556837_cov_78_686159_446 or NODE_3_length_556837_cov_78_686159_63 or NODE_4_length_520246_cov_54_183304_440 or NODE_6_length_353287_cov_68_520037_260

36. Aldehyde dehydrogenase (acetaldehyde, NADP), EC 1.2.1.-, 1.2.1.4, 1.2.1.5
   Acetaldehyde + H2O + NADP+ → Acetate + 2 H+ + NADPH  (cytosol)
   Genes: NODE_21_length_42223_cov_48_799117_8 or NODE_3_length_556837_cov_78_686159_446

37. 3-(3-hydroxy-phenyl)propionate hydroxylase, EC 1.14.13.127
   3-(3-hydroxy-phenyl)propionate + H+ + NADH + O2 → 3-(2,3-Dihydroxyphenyl)propanoate + H2O + NAD+  (cytosol)
   Genes: NODE_2_length_718763_cov_73_423519_654

38. 2,3-dihydroxypheylpropionate 1,2-dioxygenase, EC 1.13.11.16
   3-(2,3-Dihydroxyphenyl)propanoate + O2 → H+ + 2-Hydroxy-6-oxonona-2,4-diene-1,9-dioate  (cytosol)
   Genes: NODE_2_length_718763_cov_73_423519_653

39. 2-hydroxy-6-ketonona-2,4-dienedioic acid hydrolase, EC 3.7.1.14
   H2O + 2-Hydroxy-6-oxonona-2,4-diene-1,9-dioate → H+ + 2-Oxopent-4-enoate + Succinate  (cytosol)
   Genes: NODE_2_length_718763_cov_73_423519_647

40. N-acetylmuramate 6-phosphate hydrolase, EC 4.2.1.126
   N-acetylmuramate 6-phosphate + H2O → N-Acetyl-D-glucosamine 6-phosphate + D-Lactate  (cytosol)

41. N-acetylmannosamine 6-phosphate epimerase, EC 5.1.3.9
   N-Acetyl-D-mannosamine 6-phosphate ⇌ N-Acetyl-D-glucosamine 6-phosphate  (cytosol)

42. Alcohol dehydrogenase (glycerol), EC 1.1.1.21, 1.1.1.72
   D-Glyceraldehyde + H+ + NADH ⇌ Glycerol + NAD+  (cytosol)
   Genes: NODE_14_length_138335_cov_53_712231_6 or NODE_16_length_63620_cov_66_622393_25 or NODE_16_length_63620_cov_66_622393_33 or NODE_2_length_718763_cov_73_423519_301 or NODE_4_length_520246_cov_54_183304_440

43. Glycerol kinase, EC 2.7.1.30
   ATP + Glycerol → ADP + Glycerol 3-phosphate + H+  (cytosol)
   Genes: NODE_2_length_718763_cov_73_423519_107 or NODE_2_length_718763_cov_73_423519_188

44. Alcohol dehydrogenase (butanol), EC 1.1.1.-
   Butanol + NAD+ ⇌ Butanal + H+ + NADH  (cytosol)
   Genes: NODE_14_length_138335_cov_53_712231_6 or NODE_16_length_63620_cov_66_622393_25

45. Aldehyde dehydrogenase (butanal, NAD)
   Butanal + H2O + NAD+ → Butyrate (n-C4:0) + 2 H+ + NADH  (cytosol)
   Genes: NODE_6_length_353287_cov_68_520037_260

46. Acetyl-CoA:butyrate-CoA transferase, EC 2.8.3.8
   Acetyl-CoA + Butyrate (n-C4:0) → Acetate + Butanoyl-CoA  (cytosol)
   Genes: NODE_5_length_373865_cov_75_015959_146

47. Aldehyde dehydrogenase (phenylacetaldehyde, NAD), EC 1.2.1.39, 1.2.1.5
   H2O + NAD+ + Phenylacetaldehyde ⇌ 2 H+ + NADH + Phenylacetic acid  (cytosol)
   Genes: NODE_8_length_334676_cov_62_136907_240

48. Allantoate amidohydrolase, EC 3.5.3.9
   Allantoate + 2 H2O + 2 H+ → CO2 + 2 Ammonium + (-)-Ureidoglycolate  (cytosol)
   Genes: NODE_19_length_44842_cov_65_151398_36 or NODE_1_length_785287_cov_50_781801_354 or NODE_26_length_9541_cov_46_330333_4

49. Altronate hydrolase, EC 4.2.1.7
   D-Altronate → 2-Dehydro-3-deoxy-D-gluconate + H2O  (cytosol)
   Genes: NODE_17_length_54169_cov_67_935602_26

50. 2-dehydro-3-deoxygluconokinase, EC 2.7.1.178, 2.7.1.45
   2-Dehydro-3-deoxy-D-gluconate + ATP → 2-Dehydro-3-deoxy-D-gluconate 6-phosphate + ADP + H+  (cytosol)

51. L-fucose isomerase, EC 5.3.1.3
   D Arabinose ⇌ D-Ribulose  (cytosol)

52. L-ascorbate 6-phosphate lactonase, EC 3.1.1.-
   L-ascorbate-6-phosphate + H2O → 3-keto-L-gulonate-6-phosphate + H+  (cytosol)

53. 3-keto-L-gulonate 6-phosphate decarboxylase, EC 4.1.1.85
   3-keto-L-gulonate-6-phosphate + H+ → CO2 + L-Xylulose 5-phosphate  (cytosol)

54. L-xylulose 5-phosphate 3-epimerase, EC 5.-.-.-, 5.1.3.22
   L-Xylulose 5-phosphate → L-Ribulose 5-phosphate  (cytosol)

55. L-ribulose-phosphate 4-epimerase, EC 5.1.3.4
   L-Ribulose 5-phosphate ⇌ D-Xylulose 5-phosphate  (cytosol)

56. 3,5-cyclic-nucleotide phosphodiesterase
   Cyclic diguanosine monophosphate + H2O → 5-Phosphoguanylyl(3->5)guanosine + H+  (cytosol)
   Genes: NODE_11_length_170178_cov_43_483611_113 or NODE_11_length_170178_cov_43_483611_19 or NODE_17_length_54169_cov_67_935602_32 or NODE_1_length_785287_cov_50_781801_193 or NODE_1_length_785287_cov_50_781801_5 or NODE_1_length_785287_cov_50_781801_507 or NODE_1_length_785287_cov_50_781801_519 or NODE_2_length_718763_cov_73_423519_179 or NODE_2_length_718763_cov_73_423519_98 or NODE_3_length_556837_cov_78_686159_118 or NODE_6_length_353287_cov_68_520037_213

57. Cinnamate dioxygenase, EC 1.14.12.19
   Trans-Cinnamate + H+ + NADH + O2 → Cis-3-(3-carboxyethenyl)-3,5-cyclohexadiene-1,2-diol + NAD+  (cytosol)
   Genes: NODE_10_length_219819_cov_66_103436_86

58. 2,3-dihydroxycinnamate dehydrogenase, EC 1.3.1.87
   Cis-3-(3-carboxyethenyl)-3,5-cyclohexadiene-1,2-diol + NAD+ → 2,3-dihydroxicinnamic acid + H+ + NADH  (cytosol)

59. 2,3-diaminopropionate amonnia lyase, EC 4.3.1.15
   2,3-diaminopropionate + H2O + H+ → 2 Ammonium + Pyruvate  (cytosol)

60. Diacetylchitobiose-6-phosphate hydrolase
   Diacetylchitobiose-6-phosphate + H2O → N-Acetyl-D-glucosamine 6-phosphate + N-Acetyl-D-glucosamine  (cytosol)

61. Dihydroxyacetone phosphotransferase, EC 2.7.1.121
   Dihydroxyacetone + Phosphoenolpyruvate → Dihydroxyacetone phosphate + Pyruvate  (cytosol)
   Genes: NODE_9_length_238300_cov_74_656013_73

62. 2,5-diketo-D-gluconate reductase
   2,5-diketo-D-gluconate + H+ + NADPH → 2-Dehydro-L-gulonate + NADP+  (cytosol)

63. 2-dehydro-L-gulonate reductase (NADH)
   2-Dehydro-L-gulonate + H+ + NADH → L-Idonate + NAD+  (cytosol)
   Genes: NODE_14_length_138335_cov_53_712231_122 or NODE_2_length_718763_cov_73_423519_379

64. 2-dehydro-L-gulonate reductase (NADPH)
   2-Dehydro-L-gulonate + H+ + NADPH → L-Idonate + NADP+  (cytosol)
   Genes: NODE_14_length_138335_cov_53_712231_122 or NODE_2_length_718763_cov_73_423519_379

65. 2,5-diketo-D-gluconate reductase (NADH)
   2,5-diketo-D-gluconate + H+ + NADH → 5-Dehydro-D-gluconate + NAD+  (cytosol)
   Genes: NODE_14_length_138335_cov_53_712231_122 or NODE_2_length_718763_cov_73_423519_379

66. 2,5-diketo-D-gluconate reductase (NADPH), EC 1.1.1.215
   2,5-diketo-D-gluconate + H+ + NADPH → 5-Dehydro-D-gluconate + NADP+  (cytosol)
   Genes: NODE_14_length_138335_cov_53_712231_122 or NODE_2_length_718763_cov_73_423519_379

67. D(-)-tartrate dehydratase, EC 4.2.1.81
   D-tartrate → H2O + Oxaloacetate  (cytosol)
   Genes: NODE_12_length_164244_cov_71_978562_42

68. Formyl-CoA Transferase, EC 2.8.3.16
   Formyl-CoA(4-) + Oxalate ⇌ Formate + Oxalyl-CoA  (cytosol)
   Genes: NODE_4_length_520246_cov_54_183304_348

69. Fructose-1-phosphate kinase, EC 2.7.1.56
   ATP + D-Fructose 1-phosphate → ADP + D-Fructose 1,6-bisphosphate + H+  (cytosol)

70. Fructoselysine Kinase
   ATP + Fructoselysine → ADP + Fructoselysine Phosphate + H+  (cytosol)

71. Fructoselysine phosphate deglycase
   Fructoselysine Phosphate + H2O ⇌ D-Glucose 6-phosphate + L-Lysine  (cytosol)

72. Phosphoglucomutase, EC 5.4.2.2, 5.4.2.5, 5.4.2.8
   D-Glucose 1-phosphate ⇌ D-Glucose 6-phosphate  (cytosol)
   Genes: NODE_1_length_785287_cov_50_781801_97

73. Glycerol-2-phosphate phosphatase, EC 3.1.3.19
   Glycerol 2-phosphate + H2O → Glycerol + Phosphate  (cytosol)
   Genes: NODE_17_length_54169_cov_67_935602_47

74. Galactarate dehydratase, EC 4.2.1.42
   D-Galactarate → 5-Dehydro-4-deoxy-D-glucarate + H2O  (cytosol)
   Genes: NODE_3_length_556837_cov_78_686159_9 or NODE_6_length_353287_cov_68_520037_268

75. L-galactonate oxidoreductase, EC 1.1.1.
   L-Galactonate + NAD+ → H+ + NADH + D-Tagaturonate  (cytosol)

76. Tagaturonate reductase, EC 1.1.1.58
   D-Altronate + NAD+ ⇌ H+ + NADH + D-Tagaturonate  (cytosol)

77. Galactonate dehydratase, EC 4.2.1.140, 4.2.1.6
   D-Galactonate → 2-Dehydro-3-deoxy-D-galactonate + H2O  (cytosol)
   Genes: NODE_2_length_718763_cov_73_423519_660

78. 2-dehydro-3-deoxygalactonokinase, EC 2.7.1.178, 2.7.1.58
   2-Dehydro-3-deoxy-D-galactonate + ATP → 2-Dehydro-3-deoxy-D-galactonate 6-phosphate + ADP + H+  (cytosol)

79. Aldose-1-epimerase, EC 5.1.3.3
   Beta D-Galactose → D-Galactose  (periplasm)

80. Gamma-glutamyl-gamma-aminobutyric acid hydrolase, EC 3.5.1.94
   Gamma-glutamyl-gamma aminobutyric acid + H2O → 4-Aminobutanoate + L-Glutamate  (cytosol)
   Genes: NODE_1_length_785287_cov_50_781801_510

81. Gamma glutamyl putrescine synthase, EC 6.3.1.11
   ATP + L-Glutamate + Putrescine → ADP + Gamma-glutamyl-putrescine + H+ + Phosphate  (cytosol)

82. Gamma glutamyl putrescine oxidase
   Gamma-glutamyl-putrescine + H2O + O2 → Gamma-glutamyl-gamma-butyraldehyde + Hydrogen peroxide + Ammonium  (cytosol)
   Genes: NODE_12_length_164244_cov_71_978562_109 or NODE_12_length_164244_cov_71_978562_77

83. Glucarate dehydratase, EC 4.2.1.40
   D-Glucarate → 5-Dehydro-4-deoxy-D-glucarate + H2O  (cytosol)
   Genes: NODE_3_length_556837_cov_78_686159_1 or NODE_3_length_556837_cov_78_686159_7

84. Galactitol-1-phosphate dehydrogenase, EC 1.1.1.251
   Galactitol 1-phosphate + NAD+ ⇌ H+ + NADH + D-Tagatose 6-phosphate  (cytosol)

85. Phosphofructokinase, EC 2.7.1.11, 2.7.1.144, 2.7.1.56
   ATP + D-Tagatose 6-phosphate → ADP + H+ + D-Tagatose 1,6-biphosphate  (cytosol)
   Genes: NODE_6_length_353287_cov_68_520037_83

86. L-gulonate reductase, EC 1.1.1.380
   L-gulonate + 2 NAD+ → D-Fructuronate + 2 NADH  (cytosol)

87. Glucuronate isomerase (D-glucuronate), EC 5.3.1.12
   D-Glucuronate ⇌ D-Fructuronate  (cytosol)

88. 3-phosphohydroxypyruvate phosphatase
   3-Phosphohydroxypyruvate + H2O → Hydroxypyruvate + Phosphate  (cytosol)
   Genes: NODE_15_length_88209_cov_73_120940_63

89. Hydroxypyruvate isomerase, EC 5.3.1.22
   Hydroxypyruvate ⇌ 2-Hydroxy-3-oxopropanoate  (cytosol)
   Genes: NODE_10_length_219819_cov_66_103436_191

90. Tartronate semialdehyde reductase, EC 1.1.1.60
   2-Hydroxy-3-oxopropanoate + H+ + NADH ⇌ (R)-Glycerate + NAD+  (cytosol)
   Genes: NODE_10_length_219819_cov_66_103436_190 or NODE_15_length_88209_cov_73_120940_72

91. Hydroxypyruvate reductase (NADH), EC 1.1.1.26, 1.1.1.29, 1.1.1.81
   H+ + Hydroxypyruvate + NADH → (R)-Glycerate + NAD+  (cytosol)
   Genes: NODE_14_length_138335_cov_53_712231_122 or NODE_17_length_54169_cov_67_935602_30 or NODE_18_length_46818_cov_69_839979_18 or NODE_18_length_46818_cov_69_839979_8 or NODE_2_length_718763_cov_73_423519_379 or NODE_4_length_520246_cov_54_183304_222

92. Hydroxypyruvate reductase (NADPH), EC 1.1.1.79, 1.1.1.81
   H+ + Hydroxypyruvate + NADPH → (R)-Glycerate + NADP+  (cytosol)
   Genes: NODE_10_length_219819_cov_66_103436_194 or NODE_14_length_138335_cov_53_712231_122 or NODE_18_length_46818_cov_69_839979_18 or NODE_2_length_718763_cov_73_423519_379 or NODE_4_length_520246_cov_54_183304_222

93. Mannitol-1-phosphate 5-dehydrogenase, EC 1.1.1.17
   D-Mannitol 1-phosphate + NAD+ ⇌ D-Fructose 6-phosphate + H+ + NADH  (cytosol)

94. Mannose-6-phosphate isomerase, EC 5.3.1.8
   D-Mannose 6-phosphate ⇌ D-Fructose 6-phosphate  (cytosol)

95. Sorbitol-6-phosphate dehydrogenase, EC 1.1.1.140
   NAD+ + D-Sorbitol 6-phosphate ⇌ D-Fructose 6-phosphate + H+ + NADH  (cytosol)

96. Malate decarboxylating oxidoreductase (decarboxylating), EC 1.1.1.83
   D-Malate + NAD+ → CO2 + NADH + Pyruvate  (cytosol)
   Genes: NODE_17_length_54169_cov_67_935602_22

97. 2-O-alpha-mannosyl-6-phosphate-D-glycerate hydrolase, EC 3.2.1.170
   H2O + 2(alpha-D-Mannosyl-6-phosphate)-D-glycerate → (R)-Glycerate + D-Mannose 6-phosphate  (cytosol)

98. Phosphomannomutase, EC 5.4.2.8
   D-Mannose 1-phosphate ⇌ D-Mannose 6-phosphate  (cytosol)
   Genes: NODE_1_length_785287_cov_50_781801_97

99. 1-O-Methyl-Beta-D-glucuronidase
   H2O + 1-O-methyl-Beta-D-glucuronate → D-Glucuronate + Methanol  (cytosol)

100. Alcohol dehydrogenase (methanol), EC 1.1.1.244
   Methanol + NAD+ ⇌ Formaldehyde + H+ + NADH  (cytosol)
   Genes: NODE_14_length_138335_cov_53_712231_6

101. Ring 1,2-phenylacetyl-CoA epoxidase (NADPH)
   H+ + NADPH + O2 + Phenylacetyl-CoA → H2O + NADP+ + Ring 1,2-epoxyphenylacetyl-CoA  (cytosol)
   Genes: NODE_7_length_346203_cov_62_913408_58

102. Ring 1,2-epoxyphenylacetyl-CoA isomerase (oxepin-CoA forming)
   Ring 1,2-epoxyphenylacetyl-CoA ⇌ 2-oxepin-2(3H)-ylideneacetyl-CoA  (cytosol)
   Genes: NODE_1_length_785287_cov_50_781801_623 or NODE_9_length_238300_cov_74_656013_150

103. Oxepin-CoA hydrolase/ 3-oxo-5,6-dehydrosuberyl-CoA semialdehyde dehydrogenase (NADP+)
   2-oxepin-2(3H)-ylideneacetyl-CoA + 2 H2O + NADP+ → 3-oxo-5,6-dehydrosuberyl-CoA + 2 H+ + NADPH  (cytosol)
   Genes: NODE_3_length_556837_cov_78_686159_163

104. 3-oxo-5,6-dehydrosuberyl-CoA thiolase, EC 2.3.1.223
   3-oxo-5,6-dehydrosuberyl-CoA + CoA → 2,3-dehydroadipyl-CoA + Acetyl-CoA  (cytosol)
   Genes: (NODE_1_length_785287_cov_50_781801_623 and NODE_5_length_373865_cov_75_015959_148) or (NODE_6_length_353287_cov_68_520037_44 and NODE_9_length_238300_cov_74_656013_150)

105. 2,3-dehydroadipyl-CoA hydratase, EC 4.2.1.17
   2,3-dehydroadipyl-CoA + H2O ⇌ (3S)-3-Hydroxyadipyl-CoA  (cytosol)
   Genes: NODE_17_length_54169_cov_67_935602_1 or NODE_3_length_556837_cov_78_686159_194

106. 3-hydroxyadipyl-CoA dehydrogenase (NAD+), EC 1.1.1.157, 1.1.1.35
   (3S)-3-Hydroxyadipyl-CoA + NAD+ ⇌ H+ + NADH + 3-Oxoadipyl-CoA  (cytosol)

107. Acetyl-CoA:hexanoate-CoA transferase, EC 2.8.3.8
   Acetyl-CoA + Hexanoate (n-C6:0) → Acetate + Hexanoyl-CoA (n-C6:0CoA)  (cytosol)
   Genes: NODE_5_length_373865_cov_75_015959_146

108. Phosphoglycolate phosphatase, EC 3.1.3.18
   2-Phosphoglycolate + H2O → Glycolate + Phosphate  (cytosol)
   Genes: NODE_14_length_138335_cov_53_712231_107 or NODE_2_length_718763_cov_73_423519_85 or NODE_6_length_353287_cov_68_520037_56

109. Glycolate oxidase
   Glycolate + Ubiquinone-8 → Glyoxylate + Ubiquinol-8  (cytosol)
   Genes: NODE_2_length_718763_cov_73_423519_174 and NODE_3_length_556837_cov_78_686159_60 and NODE_3_length_556837_cov_78_686159_61

110. Glycolate oxidase
   Glycolate + Menaquinone 8 → Glyoxylate + Menaquinol 8  (cytosol)
   Genes: NODE_2_length_718763_cov_73_423519_186 or (NODE_2_length_718763_cov_73_423519_174 and NODE_3_length_556837_cov_78_686159_60 and NODE_3_length_556837_cov_78_686159_61)

111. Glycolate oxidase
   2-Demethylmenaquinone 8 + Glycolate → 2-Demethylmenaquinol 8 + Glyoxylate  (cytosol)
   Genes: NODE_2_length_718763_cov_73_423519_174 and NODE_3_length_556837_cov_78_686159_60 and NODE_3_length_556837_cov_78_686159_61

112. Phosphopentomutase, EC 5.4.2.2, 5.4.2.7
   Alpha-D-Ribose 1-phosphate ⇌ Alpha-D-Ribose 5-phosphate  (cytosol)
   Genes: NODE_1_length_785287_cov_50_781801_97

113. Phosphopentomutase 2 (deoxyribose), EC 5.4.2.7
   2-Deoxy-D-ribose 1-phosphate ⇌ 2-Deoxy-D-ribose 5-phosphate  (cytosol)

114. Deoxyribose-phosphate aldolase, EC 4.1.2.4
   2-Deoxy-D-ribose 5-phosphate → Acetaldehyde + Glyceraldehyde 3-phosphate  (cytosol)

115. Phenylpropanoate Dioxygenase, EC 1.14.12.19
   H+ + NADH + O2 + Phenylpropanoate → Cis-3-(3-carboxyethyl)-3,5-cyclohexadiene-1,2-diol + NAD+  (cytosol)
   Genes: NODE_10_length_219819_cov_66_103436_86

116. 2,3-dihydroxyphenylpropionate dehydrogenase, EC 1.3.1.87
   Cis-3-(3-carboxyethyl)-3,5-cyclohexadiene-1,2-diol + NAD+ → 3-(2,3-Dihydroxyphenyl)propanoate + H+ + NADH  (cytosol)

117. Ribose 5-phosphate phosphatase
   H2O + Alpha-D-Ribose 5-phosphate → Phosphate + D-Ribose  (periplasm)

118. D Tagatose 1 phosphate kinase
   ATP + D-Tagatose-1-phosphate → ADP + 3 H+ + D-Tagatose 1,6-biphosphate  (cytosol)

119. Taurine dioxygenase, EC 1.14.11.17
   2-Oxoglutarate + O2 + Taurine → Aminoacetaldehyde + CO2 + H+ + Sulfite + Succinate  (cytosol)
   Genes: NODE_3_length_556837_cov_78_686159_180 or NODE_4_length_520246_cov_54_183304_195

120. Tricarballylate oxidase
   Ubiquinone-8 + Tricarballylate → Cis-Aconitate + Ubiquinol-8  (cytosol)
   Genes: NODE_3_length_556837_cov_78_686159_358 and NODE_3_length_556837_cov_78_686159_359

121. Trehalose-6-phosphate hydrolase, EC 3.2.1.122, 3.2.1.93
   H2O + Alpha,alpha'-Trehalose 6-phosphate → D-Glucose 6-phosphate + D-Glucose  (cytosol)

122. Trehalose-phosphatase, EC 3.1.3.12
   H2O + Alpha,alpha'-Trehalose 6-phosphate → Phosphate + Trehalose  (cytosol)
   Genes: NODE_8_length_334676_cov_62_136907_192

123. Alpha,alpha-trehalase, EC 3.2.1.28
   H2O + Trehalose → 2 D-Glucose  (cytosol)

124. Alpha,alpha-trehalase (periplasm), EC 3.2.1.28
   H2O + Trehalose → 2 D-Glucose  (periplasm)

125. UDP-N-acetyl-D-galactosamine pyrophosphohydrolase (periplasm), EC 3.6.1.45
   H2O + UDP-N-acetyl-D-galactosamine → N-Acetyl-D-galactosamine 1-phosphate + 2 H+ + UMP  (periplasm)

126. N-acetyl-D-galactosamine 1-phosphatase (periplasm), EC 3.1.3.10
   N-Acetyl-D-galactosamine 1-phosphate + H2O → N-Acetyl-D-galactosamine + Phosphate  (periplasm)

127. UDP-N-acetyl-D-glucosamine pyrophosphohydrolase (periplasm), EC 3.6.1.45
   H2O + UDP-N-acetyl-D-glucosamine → N-Acetyl-D-glucosamine 1-phosphate + 2 H+ + UMP  (periplasm)

128. UDPglucose 4-epimerase, EC 5.1.3.2
   UDPglucose ⇌ UDPgalactose  (cytosol)
   Genes: NODE_2_length_718763_cov_73_423519_332 or NODE_2_length_718763_cov_73_423519_642

129. UDPgalactose pyrophosphohydrolase, EC 3.6.1.45
   H2O + UDPgalactose → Alpha-D-Galactose 1-phosphate + 2 H+ + UMP  (periplasm)

130. UDPglucose pyrophosphohydrolase, EC 3.6.1.45, 3.6.1.8, 3.6.1.9
   H2O + UDPglucose → D-Glucose 1-phosphate + 2 H+ + UMP  (periplasm)

131. UDP-D-glucuronate pyrophosphohydrolase (periplasm)
   H2O + UDP-D-glucuronate → D-Glucuronate 1-phosphate + 2 H+ + UMP  (periplasm)

132. Uridine hydrolase, EC 3.2.2.3
   H2O + Uridine → D-Ribose + Uracil  (cytosol)

133. Acyl-CoA dehydrogenase (pentanoyl-CoA)
   FAD + Pentanoyl-CoA ⇌ FADH2 + Pent-2-enoyl-CoA  (cytosol)
   Genes: NODE_18_length_46818_cov_69_839979_35 or NODE_3_length_556837_cov_78_686159_30 or NODE_3_length_556837_cov_78_686159_45 or NODE_4_length_520246_cov_54_183304_119 or NODE_7_length_346203_cov_62_913408_175

134. L-xylulokinase, EC 2.7.1.53
   ATP + L-Xylulose → ADP + H+ + L-Xylulose 5-phosphate  (cytosol)

Genes: NODE_14_length_138335_cov_53_712231_122, NODE_2_length_718763_cov_73_423519_379, NODE_8_length_334676_cov_62_136907_241, NODE_2_length_718763_cov_73_423519_654, NODE_11_length_170178_cov_43_483611_7, NODE_18_length_46818_cov_69_839979_12, NODE_1_length_785287_cov_50_781801_516, NODE_1_length_785287_cov_50_781801_98, NODE_14_length_138335_cov_53_712231_6, NODE_16_length_63620_cov_66_622393_25, NODE_16_length_63620_cov_66_622393_33, NODE_2_length_718763_cov_73_423519_301, NODE_4_length_520246_cov_54_183304_440, NODE_8_length_334676_cov_62_136907_240, NODE_3_length_556837_cov_78_686159_446, NODE_3_length_556837_cov_78_686159_63, NODE_6_length_353287_cov_68_520037_260, NODE_21_length_42223_cov_48_799117_8, NODE_19_length_44842_cov_65_151398_36, NODE_1_length_785287_cov_50_781801_354, NODE_26_length_9541_cov_46_330333_4, NODE_17_length_54169_cov_67_935602_26, NODE_5_length_373865_cov_75_015959_146, NODE_11_length_170178_cov_43_483611_113, NODE_11_length_170178_cov_43_483611_19, NODE_17_length_54169_cov_67_935602_32, NODE_1_length_785287_cov_50_781801_193, NODE_1_length_785287_cov_50_781801_5, NODE_1_length_785287_cov_50_781801_507, NODE_1_length_785287_cov_50_781801_519, NODE_2_length_718763_cov_73_423519_179, NODE_2_length_718763_cov_73_423519_98, NODE_3_length_556837_cov_78_686159_118, NODE_6_length_353287_cov_68_520037_213, NODE_10_length_219819_cov_66_103436_86, NODE_17_length_54169_cov_67_935602_1, NODE_3_length_556837_cov_78_686159_194, NODE_9_length_238300_cov_74_656013_73, NODE_2_length_718763_cov_73_423519_653, NODE_17_length_54169_cov_67_935602_31, NODE_12_length_164244_cov_71_978562_42, NODE_19_length_44842_cov_65_151398_4, NODE_4_length_520246_cov_54_183304_348, NODE_17_length_54169_cov_67_935602_47, NODE_12_length_164244_cov_71_978562_22, NODE_3_length_556837_cov_78_686159_9, NODE_6_length_353287_cov_68_520037_268, NODE_2_length_718763_cov_73_423519_660, NODE_1_length_785287_cov_50_781801_510, NODE_12_length_164244_cov_71_978562_109, NODE_12_length_164244_cov_71_978562_77, NODE_3_length_556837_cov_78_686159_1, NODE_3_length_556837_cov_78_686159_7, NODE_2_length_718763_cov_73_423519_174, NODE_3_length_556837_cov_78_686159_60, NODE_3_length_556837_cov_78_686159_61, NODE_2_length_718763_cov_73_423519_186, NODE_2_length_718763_cov_73_423519_107, NODE_2_length_718763_cov_73_423519_188, NODE_16_length_63620_cov_66_622393_14, NODE_18_length_46818_cov_69_839979_28, NODE_2_length_718763_cov_73_423519_647, NODE_2_length_718763_cov_73_423519_648, NODE_10_length_219819_cov_66_103436_191, NODE_15_length_88209_cov_73_120940_63, NODE_17_length_54169_cov_67_935602_30, NODE_18_length_46818_cov_69_839979_18, NODE_18_length_46818_cov_69_839979_8, NODE_4_length_520246_cov_54_183304_222, NODE_10_length_219819_cov_66_103436_194, NODE_17_length_54169_cov_67_935602_22, NODE_18_length_46818_cov_69_839979_42, NODE_3_length_556837_cov_78_686159_28, NODE_7_length_346203_cov_62_913408_252, NODE_7_length_346203_cov_62_913408_243, NODE_8_length_334676_cov_62_136907_20, NODE_16_length_63620_cov_66_622393_55, NODE_7_length_346203_cov_62_913408_245, NODE_8_length_334676_cov_62_136907_13, NODE_1_length_785287_cov_50_781801_63, NODE_4_length_520246_cov_54_183304_407, NODE_7_length_346203_cov_62_913408_218, NODE_1_length_785287_cov_50_781801_58, NODE_3_length_556837_cov_78_686159_35, NODE_2_length_718763_cov_73_423519_652, NODE_3_length_556837_cov_78_686159_163, NODE_1_length_785287_cov_50_781801_623, NODE_5_length_373865_cov_75_015959_148, NODE_6_length_353287_cov_68_520037_44, NODE_9_length_238300_cov_74_656013_150, NODE_7_length_346203_cov_62_913408_58, NODE_6_length_353287_cov_68_520037_83, NODE_14_length_138335_cov_53_712231_107, NODE_2_length_718763_cov_73_423519_85, NODE_6_length_353287_cov_68_520037_56, NODE_1_length_785287_cov_50_781801_97, NODE_8_length_334676_cov_62_136907_192, NODE_3_length_556837_cov_78_686159_171, NODE_19_length_44842_cov_65_151398_31, NODE_3_length_556837_cov_78_686159_180, NODE_4_length_520246_cov_54_183304_195, NODE_3_length_556837_cov_78_686159_358, NODE_3_length_556837_cov_78_686159_359, NODE_10_length_219819_cov_66_103436_190, NODE_15_length_88209_cov_73_120940_72, NODE_2_length_718763_cov_73_423519_332, NODE_2_length_718763_cov_73_423519_642, NODE_18_length_46818_cov_69_839979_35, NODE_3_length_556837_cov_78_686159_30, NODE_3_length_556837_cov_78_686159_45, NODE_4_length_520246_cov_54_183304_119, NODE_7_length_346203_cov_62_913408_175